Metabolic pathways - Chelativorans sp. AA-79 (part 3 of 9)
KEGG pathway chea01100
Organism: Chelativorans sp. AA-79 (Prokaryotes > Bacteria > Alphaproteobacteria > Chelativorans)
Projected from a reference pathway through KEGG orthologs, so not all of it need apply to this organism.

## GDP-D-Rha4N biosynthesis, Fru-6P => GDP-D-Rha4N (module M01006, complete in this genome)
5. GDP-4-dehydro-6-deoxy-D-mannose <=> GDP-4-amino-4,6-dideoxy-alpha-D-mannose. GDP-4-amino-4,6-dideoxy-alpha-D-mannose + 2-Oxoglutarate <=> GDP-4-dehydro-6-deoxy-D-mannose + L-Glutamate (R10460, EC 2.6.1.102). Catalysed by perosamine synthetase: PVE73_19995.

## Adenine ribonucleotide biosynthesis, IMP => ADP,ATP (module M00049, complete in this genome)
1. IMP <=> N6-(1,2-Dicarboxyethyl)-AMP. GTP + IMP + L-Aspartate <=> GDP + Orthophosphate + N6-(1,2-Dicarboxyethyl)-AMP (R01135, EC 6.3.4.4). Catalysed by adenylosuccinate synthase: PVE73_03315.
2. N6-(1,2-Dicarboxyethyl)-AMP <=> AMP. N6-(1,2-Dicarboxyethyl)-AMP <=> Fumarate + AMP (R01083, EC 4.3.2.2). Catalysed by adenylosuccinate lyase: purB.
3. AMP <=> ADP. ATP + AMP <=> 2 ADP (R00127, EC 2.7.4.3). Catalysed by adenylate kinase: PVE73_13375.
4. ADP <=> ATP. ATP + NDP <=> ADP + Nucleoside triphosphate (R00331, EC 2.7.4.6). Catalysed by nucleoside-diphosphate kinase: ndk.

## C1-unit interconversion, prokaryotes (module M00140, complete in this genome)
1. Tetrahydrofolate <=> 5,10-Methylenetetrahydrofolate. 5,10-Methylenetetrahydrofolate + Glycine + H2O <=> Tetrahydrofolate + L-Serine (R00945, EC 2.1.2.1). Catalysed by glycine hydroxymethyltransferase: PVE73_15195.
2. 5,10-Methylenetetrahydrofolate <=> 5,10-Methenyltetrahydrofolate. 5,10-Methylenetetrahydrofolate + NADP+ <=> 5,10-Methenyltetrahydrofolate + NADPH (R01220, EC 1.5.1.5). Catalysed by methylenetetrahydrofolate dehydrogenase (NADP+) / methenyltetrahydrofolate cyclohydrolase: folD (PVE73_22650).
3. 5,10-Methenyltetrahydrofolate <=> 10-Formyltetrahydrofolate. 5,10-Methenyltetrahydrofolate + H2O <=> 10-Formyltetrahydrofolate + H+ (R01655, EC 3.5.4.9). Catalysed by methylenetetrahydrofolate dehydrogenase (NADP+) / methenyltetrahydrofolate cyclohydrolase: folD.
4. 10-Formyltetrahydrofolate <=> Tetrahydrofolate. Tetrahydrofolate + Formate + ATP <=> ADP + Orthophosphate + 10-Formyltetrahydrofolate (R00943, EC 6.3.4.3). Catalysed by formate--tetrahydrofolate ligase: PVE73_17870.

## Glycine cleavage system (module M00621, complete in this genome)
1. Glycine + Lipoylprotein <=> [Protein]-S8-aminomethyldihydrolipoyllysine + CO2 (R03425, EC 1.4.4.2). Catalysed by glycine cleavage system P protein (glycine dehydrogenase): gcvP (PVE73_15790).
2. [Protein]-S8-aminomethyldihydrolipoyllysine + Tetrahydrofolate <=> Dihydrolipoylprotein + 5,10-Methylenetetrahydrofolate + Ammonia (R04125, EC 2.1.2.10). Catalysed by glycine cleavage system T protein (aminomethyltransferase): gcvT (PVE73_15780).
3. Dihydrolipoylprotein <=> Lipoylprotein. Dihydrolipoylprotein + NAD+ <=> Lipoylprotein + NADH + H+ (R03815, EC 1.8.1.4). Catalysed by dihydrolipoyl dehydrogenase: lpdA.
4. From the substrate of step 2: Glycine + Tetrahydrofolate <=> Ammonia + 5,10-Methylenetetrahydrofolate. Glycine + Tetrahydrofolate + NAD+ <=> 5,10-Methylenetetrahydrofolate + Ammonia + CO2 + NADH + H+ (R01221, EC 1.4.1.27). Catalysed by glycine cleavage system P protein (glycine dehydrogenase): gcvP; dihydrolipoyl dehydrogenase: lpdA; glycine cleavage system T protein (aminomethyltransferase): gcvT; glycine cleavage system H protein: gcvH (PVE73_15785).

## Leucine biosynthesis, 2-oxoisovalerate => 2-oxoisocaproate (module M00432, complete in this genome)
1. 3-Methyl-2-oxobutanoic acid + Acetyl-CoA <=> alpha-Isopropylmalate. alpha-Isopropylmalate + CoA <=> Acetyl-CoA + 3-Methyl-2-oxobutanoic acid + H2O (R01213, EC 2.3.3.13). Catalysed by 2-isopropylmalate synthase: cimA (PVE73_16245), leuA (PVE73_17785).
2. alpha-Isopropylmalate => (2R,3S)-3-Isopropylmalate. alpha-Isopropylmalate <=> 2-Isopropylmaleate + H2O (R03968, EC 4.2.1.33). Catalysed by 3-isopropylmalate/(R)-2-methylmalate dehydratase large subunit: leuC (PVE73_02055), PVE73_21995; 3-isopropylmalate/(R)-2-methylmalate dehydratase small subunit: leuD (PVE73_01665), PVE73_21990. Then: (2R,3S)-3-Isopropylmalate <=> 2-Isopropylmaleate + H2O (R04001, EC 4.2.1.33). Catalysed by 3-isopropylmalate/(R)-2-methylmalate dehydratase large subunit: leuC, PVE73_21995; 3-isopropylmalate/(R)-2-methylmalate dehydratase small subunit: leuD, PVE73_21990.
3. (2R,3S)-3-Isopropylmalate <=> 4-Methyl-2-oxopentanoate. (2R,3S)-3-Isopropylmalate + NAD+ <=> (2S)-2-Isopropyl-3-oxosuccinate + NADH + H+ (R04426, EC 1.1.1.85). Catalysed by 3-isopropylmalate dehydrogenase: leuB (PVE73_02630). Then: 4-Methyl-2-oxopentanoate + CO2 <=> (2S)-2-Isopropyl-3-oxosuccinate (R01652). Non-enzymatic.

## Fatty acid biosynthesis, initiation (module M00082, complete in this genome)
1. Acetyl-CoA <=> Malonyl-CoA. ATP + Acetyl-CoA + HCO3- <=> ADP + Orthophosphate + Malonyl-CoA (R00742, EC 6.4.1.2). Catalysed by acetyl-CoA carboxylase, biotin carboxylase subunit: accC (PVE73_13075), PVE73_13835; acetyl-CoA carboxylase carboxyl transferase subunit alpha: PVE73_03710; acetyl-CoA carboxylase carboxyl transferase subunit beta: accD (PVE73_19025); acetyl-CoA carboxylase biotin carboxyl carrier protein: accB (PVE73_13080), PVE73_13840.
2. Malonyl-CoA <=> Malonyl-[acyl-carrier protein]. Malonyl-CoA + Acyl-carrier protein <=> CoA + Malonyl-[acyl-carrier protein] (R01626, EC 2.3.1.39). Catalysed by [acyl-carrier-protein] S-malonyltransferase: fabD (PVE73_16120).
3. From the substrate of step 1: Acetyl-CoA <=> Acetyl-[acyl-carrier protein]. Reaction R01624. No gene is listed for this step.
4. Acetyl-[acyl-carrier protein] + Malonyl-[acyl-carrier protein] <=> Acetoacetyl-[acp]. Reaction R04355 (fabB, PVE73_11200, PVE73_11205, fabF), as in step 1 of module M00083.
- Alternative to steps 3-4: Acetyl-CoA + Malonyl-[acyl-carrier protein] <=> Acetoacetyl-[acp]. Acetyl-CoA + Malonyl-[acyl-carrier protein] <=> Acetoacetyl-[acp] + CoA + CO2 (R10707, EC 2.3.1.180). Catalysed by 3-oxoacyl-[acyl-carrier-protein] synthase III: PVE73_15135.

## dTDP-L-Rha biosynthesis, Glc-1P => dTDP-L-Rha (module M00793, complete in this genome)
1. D-Glucose 1-phosphate <=> dTDP-glucose. dTTP + D-Glucose 1-phosphate <=> Diphosphate + dTDP-glucose (R02328, EC 2.7.7.24). Catalysed by glucose-1-phosphate thymidylyltransferase: rfbA (PVE73_04590), PVE73_05510.
2. dTDP-glucose <=> dTDP-4-oxo-6-deoxy-D-glucose. dTDP-glucose <=> dTDP-4-oxo-6-deoxy-D-glucose + H2O (R06513, EC 4.2.1.46). Catalysed by dTDP-glucose 4,6-dehydratase: rfbB (PVE73_04580).
3. dTDP-4-oxo-6-deoxy-D-glucose <=> dTDP-4-dehydro-beta-L-rhamnose (R06514, EC 5.1.3.13). Catalysed by dTDP-4-dehydrorhamnose 3,5-epimerase: rfbC (PVE73_04585).
4. dTDP-4-dehydro-beta-L-rhamnose <=> dTDP-L-rhamnose. dTDP-L-rhamnose + NADP+ <=> dTDP-4-dehydro-beta-L-rhamnose + NADPH + H+ (R02777, EC 1.1.1.133). Catalysed by dTDP-4-dehydrorhamnose reductase: rfbD (PVE73_04575).

## Lipoic acid biosynthesis, plants and bacteria, octanoyl-ACP => dihydrolipoyl-E2/H (module M00881, complete in this genome)
1. Octanoyl-[acp] <=> [Lipoyl-carrier protein E2]-N6-octanoyl-L-lysine. Octanoyl-[acp] + Lipoyl-carrier protein E2 <=> [Lipoyl-carrier protein E2]-N6-octanoyl-L-lysine + Acyl-carrier protein (R12427, EC 2.3.1.181). Catalysed by lipoyl(octanoyl) transferase: lipB (PVE73_15605).
2. [Lipoyl-carrier protein E2]-N6-octanoyl-L-lysine <=> Enzyme N6-(dihydrolipoyl)lysine. [Lipoyl-carrier protein E2]-N6-octanoyl-L-lysine + [Fe-S] cluster scaffold protein carrying a [4Fe-4S]2+ cluster + 2 S-Adenosyl-L-methionine + 2 Reduced [2Fe-2S] ferredoxin + 8 H+ <=> Enzyme N6-(dihydrolipoyl)lysine + [Fe-S] cluster scaffold protein + 2 Hydrogen sulfide + 4 Fe2+ + 2 L-Methionine + 2 5'-Deoxyadenosine + 2 Oxidized [2Fe-2S] ferredoxin (R12423, EC 2.8.1.8). Catalysed by lipoyl synthase: lipA (PVE73_13540).
3. From the substrate of step 1: Octanoyl-[acp] <=> [Glycine cleavage system H]-N6-octanoyl-L-lysine. Octanoyl-[acp] + Glycine cleavage system H <=> [Glycine cleavage system H]-N6-octanoyl-L-lysine + Acyl-carrier protein (R12428, EC 2.3.1.181). Catalysed by lipoyl(octanoyl) transferase: lipB.
4. [Glycine cleavage system H]-N6-octanoyl-L-lysine <=> Dihydrolipoylprotein. [Glycine cleavage system H]-N6-octanoyl-L-lysine + [Fe-S] cluster scaffold protein carrying a [4Fe-4S]2+ cluster + 2 S-Adenosyl-L-methionine + 2 Reduced [2Fe-2S] ferredoxin + 8 H+ <=> Dihydrolipoylprotein + [Fe-S] cluster scaffold protein + 2 Hydrogen sulfide + 4 Fe2+ + 2 L-Methionine + 2 5'-Deoxyadenosine + 2 Oxidized [2Fe-2S] ferredoxin (R12424, EC 2.8.1.8). Catalysed by lipoyl synthase: lipA.

## Guanine ribonucleotide degradation, GMP => Urate (module M00959, complete in this genome)
1. GMP <=> Guanosine. GMP + H2O <=> Guanosine + Orthophosphate (R01227, EC 3.1.3.5). Catalysed by 5'/3'-nucleotidase: surE; 5'-nucleotidase / UDP-sugar diphosphatase: PVE73_05240.
2. Guanosine <=> Guanine. Guanosine + Orthophosphate <=> Guanine + alpha-D-Ribose 1-phosphate (R02147, EC 2.4.2.1). Catalysed by purine-nucleoside phosphorylase: PVE73_00680, PVE73_22660; purine-nucleoside/S-methyl-5'-thioadenosine phosphorylase / adenosine deaminase: pgeF.
3. Guanine <=> Xanthine. Guanine + H2O <=> Xanthine + Ammonia (R01676, EC 3.5.4.3). Catalysed by guanine deaminase: guaD (PVE73_04140).
4. Xanthine <=> Urate. Reaction R02103 (PVE73_01920, PVE73_01915, xdhA, xdhB, PVE73_01910), as in step 7 of module M00958.

## Serine biosynthesis, glycerate-3P => serine (module M00020, complete in this genome)
1. 3-Phospho-D-glycerate <=> 3-Phosphonooxypyruvate. 3-Phospho-D-glycerate + NAD+ <=> 3-Phosphonooxypyruvate + NADH + H+ (R01513, EC 1.1.1.95). Catalysed by D-3-phosphoglycerate dehydrogenase / 2-oxoglutarate reductase: serA (PVE73_03305), PVE73_09430, PVE73_09595, PVE73_26485.
2. 3-Phosphonooxypyruvate <=> O-Phospho-L-serine. O-Phospho-L-serine + 2-Oxoglutarate <=> 3-Phosphonooxypyruvate + L-Glutamate (R04173, EC 2.6.1.52). Catalysed by phosphoserine aminotransferase: PVE73_03300.
3. O-Phospho-L-serine <=> L-Serine. O-Phospho-L-serine + H2O <=> L-Serine + Orthophosphate (R00582, EC 3.1.3.3). Catalysed by phosphoserine phosphatase: serB (PVE73_10850).

## Proline biosynthesis, glutamate => proline (module M00015, complete in this genome)
1. L-Glutamate <=> L-Glutamyl 5-phosphate. ATP + L-Glutamate <=> ADP + L-Glutamyl 5-phosphate (R00239, EC 2.7.2.11). Catalysed by glutamate 5-kinase: proB (PVE73_02100).
2. L-Glutamyl 5-phosphate <=> L-Glutamate 5-semialdehyde. L-Glutamate 5-semialdehyde + Orthophosphate + NADP+ <=> L-Glutamyl 5-phosphate + NADPH + H+ (R03313, EC 1.2.1.41). Catalysed by glutamate-5-semialdehyde dehydrogenase: PVE73_02095.
3. L-Glutamate 5-semialdehyde <=> (S)-1-Pyrroline-5-carboxylate. L-Glutamate 5-semialdehyde <=> (S)-1-Pyrroline-5-carboxylate + H2O (R03314). Non-enzymatic.
4. (S)-1-Pyrroline-5-carboxylate <=> L-Proline. L-Proline + NADP+ <=> (S)-1-Pyrroline-5-carboxylate + NADPH + H+ (R01251, EC 1.5.1.2). Catalysed by pyrroline-5-carboxylate reductase: proC (PVE73_22655).

## UDP-Glc biosynthesis, Glc => UDP-Glc (module M00549, complete in this genome)
1. alpha-D-Glucose <=> alpha-D-Glucose 6-phosphate. Reaction R01786 (PVE73_00550, glk), as in step 1 of module M00001.
2. alpha-D-Glucose 6-phosphate <=> D-Glucose 1-phosphate. D-Glucose 1-phosphate <=> alpha-D-Glucose 6-phosphate (R00959, EC 5.4.2.2). Catalysed by phosphomannomutase / phosphoglucomutase: PVE73_17040.
3. D-Glucose 1-phosphate <=> UDP-glucose. UTP + D-Glucose 1-phosphate <=> Diphosphate + UDP-glucose (R00289, EC 2.7.7.9). Catalysed by UTP--glucose-1-phosphate uridylyltransferase: galU (PVE73_05210), PVE73_19045.

## Betaine biosynthesis, choline => betaine (module M00555, complete in this genome)
1. Choline <=> Betaine aldehyde. Choline + Acceptor <=> Betaine aldehyde + Reduced acceptor (R01025, EC 1.1.99.1). Catalysed by choline dehydrogenase: betA (PVE73_16920).
2. Betaine aldehyde <=> Betaine. Betaine aldehyde + NAD+ + H2O <=> Betaine + NADH + 2 H+ (R02565, EC 1.2.1.8). Catalysed by betaine-aldehyde dehydrogenase: betB (PVE73_16925). Alternatively: Betaine aldehyde + NADP+ + H2O <=> Betaine + NADPH + 2 H+ (R02566, EC 1.2.1.8). Catalysed by betaine-aldehyde dehydrogenase: betB.

## Assimilatory nitrate reduction, nitrate => ammonia (module M00531, complete in this genome)
1. Nitrate <=> Nitrite. Nitrite + Acceptor + H2O <=> Nitrate + Reduced acceptor (R00798, EC 1.7.99.-). Catalysed by nitrate reductase / nitrite oxidoreductase, alpha subunit: PVE73_21315, PVE73_21475; nitrate reductase / nitrite oxidoreductase, beta subunit: narH (PVE73_21320), narH (PVE73_21470); assimilatory nitrate reductase catalytic subunit: PVE73_11355; nitrate reductase gamma subunit: narI (PVE73_21330), narI (PVE73_21460).
2. Nitrite <=> Ammonia. Ammonia + 3 NAD+ + 2 H2O <=> Nitrite + 3 NADH + 3 H+ (R00787, EC 1.7.1.4). Catalysed by nitrite reductase [NAD(P)H] small subunit: nirD (PVE73_11350); nitrite reductase [NAD(P)H] large subunit: nirB (PVE73_11345). Alternatively: Ammonia + 3 NADP+ + 2 H2O <=> Nitrite + 3 NADPH + 3 H+ (R00789, EC 1.7.1.4). Catalysed by nitrite reductase [NAD(P)H] small subunit: nirD; nitrite reductase [NAD(P)H] large subunit: nirB.

## Phosphatidylcholine (PC) biosynthesis, PE => PC (module M00091, complete in this genome)
1. Phosphatidylethanolamine <=> Phosphatidyl-N-methylethanolamine. S-Adenosyl-L-methionine + Phosphatidylethanolamine <=> S-Adenosyl-L-homocysteine + Phosphatidyl-N-methylethanolamine (R02056, EC 2.1.1.17). Catalysed by phosphatidylethanolamine/phosphatidyl-N-methylethanolamine N-methyltransferase: PVE73_16530, PVE73_18930.
2. Phosphatidyl-N-methylethanolamine <=> Phosphatidyl-N-dimethylethanolamine. S-Adenosyl-L-methionine + Phosphatidyl-N-methylethanolamine <=> S-Adenosyl-L-homocysteine + Phosphatidyl-N-dimethylethanolamine (R03424, EC 2.1.1.71). Catalysed by phosphatidylethanolamine/phosphatidyl-N-methylethanolamine N-methyltransferase: PVE73_16530, PVE73_18930.
3. Phosphatidyl-N-dimethylethanolamine <=> Phosphatidylcholine. S-Adenosyl-L-methionine + Phosphatidyl-N-dimethylethanolamine <=> S-Adenosyl-L-homocysteine + Phosphatidylcholine (R01320, EC 2.1.1.71). Catalysed by phosphatidylethanolamine/phosphatidyl-N-methylethanolamine N-methyltransferase: PVE73_16530, PVE73_18930.

## Phosphatidylethanolamine (PE) biosynthesis, PA => PS => PE (module M00093, complete in this genome)
1. Phosphatidate <=> CDP-diacylglycerol. CTP + Phosphatidate <=> Diphosphate + CDP-diacylglycerol (R01799, EC 2.7.7.41). Catalysed by phosphatidate cytidylyltransferase: PVE73_00790, PVE73_12870.
2. CDP-diacylglycerol <=> Phosphatidylserine. CDP-diacylglycerol + L-Serine <=> CMP + Phosphatidylserine (R01800, EC 2.7.8.8). Catalysed by CDP-diacylglycerol---serine O-phosphatidyltransferase: pssA (PVE73_16195).
3. Phosphatidylserine <=> Phosphatidylethanolamine. Phosphatidylserine <=> Phosphatidylethanolamine + CO2 (R02055, EC 4.1.1.65). Catalysed by phosphatidylserine decarboxylase: PVE73_16200.

## Arginine biosynthesis, ornithine => arginine (module M00844, complete in this genome)
1. Carbamoyl phosphate + L-Ornithine <=> L-Citrulline. Carbamoyl phosphate + L-Ornithine <=> Orthophosphate + L-Citrulline (R01398, EC 2.1.3.3). Catalysed by ornithine carbamoyltransferase: argF (PVE73_07805), argF (PVE73_24035).
2. L-Citrulline + L-Aspartate <=> N-(L-Arginino)succinate. ATP + L-Citrulline + L-Aspartate <=> AMP + Diphosphate + N-(L-Arginino)succinate (R01954, EC 6.3.4.5). Catalysed by argininosuccinate synthase: PVE73_01705.
3. N-(L-Arginino)succinate <=> L-Arginine + Fumarate. N-(L-Arginino)succinate <=> Fumarate + L-Arginine (R01086, EC 4.3.2.1). Catalysed by argininosuccinate lyase: argH (PVE73_03780).

## Cysteine biosynthesis, serine => cysteine (module M00021, complete in this genome)
1. L-Serine <=> O-Acetyl-L-serine. L-Serine + Acetyl-CoA <=> O-Acetyl-L-serine + CoA (R00586, EC 2.3.1.30). Catalysed by serine O-acetyltransferase: cysE (PVE73_12995).
2. O-Acetyl-L-serine + Hydrogen sulfide <=> L-Cysteine. O-Acetyl-L-serine + Hydrogen sulfide <=> L-Cysteine + Acetate (R00897, EC 2.5.1.47). Catalysed by cysteine synthase: PVE73_14915, cysK (PVE73_18600).

## Glutathione biosynthesis, glutamate => glutathione (module M00118, complete in this genome)
1. L-Glutamate <=> gamma-L-Glutamyl-L-cysteine. ATP + L-Glutamate + L-Cysteine <=> ADP + Orthophosphate + gamma-L-Glutamyl-L-cysteine (R00894, EC 6.3.2.2). Catalysed by glutamate---cysteine ligase: PVE73_20665.
2. gamma-L-Glutamyl-L-cysteine <=> Glutathione. ATP + gamma-L-Glutamyl-L-cysteine + Glycine <=> ADP + Orthophosphate + Glutathione (R00497, EC 6.3.2.3). Catalysed by glutathione synthase: gshB (PVE73_25670).

## CAM (Crassulacean acid metabolism), light (module M00169, complete in this genome)
1. (S)-Malate <=> Pyruvate + CO2. (S)-Malate + NADP+ <=> Pyruvate + CO2 + NADPH + H+ (R00216, EC 1.1.1.40). Catalysed by malate dehydrogenase (oxaloacetate-decarboxylating)(NADP+): PVE73_00420, PVE73_11960.
2. Pyruvate <=> Phosphoenolpyruvate. ATP + Pyruvate + Orthophosphate <=> AMP + Phosphoenolpyruvate + Diphosphate (R00206, EC 2.7.9.1). Catalysed by pyruvate, orthophosphate dikinase: ppdK (PVE73_17095).

## Proline degradation, proline => glutamate (module M00970, complete in this genome)
1. L-Proline <=> (S)-1-Pyrroline-5-carboxylate. L-Proline + Quinone <=> (S)-1-Pyrroline-5-carboxylate + Hydroquinone (R01253, EC 1.5.5.2). Catalysed by RHH-type transcriptional regulator, proline utilization regulon repressor / proline dehydrogenase / delta 1-pyrroline-5-carboxylate dehydrogenase: putA (PVE73_11240).
2. (S)-1-Pyrroline-5-carboxylate <=> L-Glutamate 5-semialdehyde. L-Glutamate 5-semialdehyde <=> (S)-1-Pyrroline-5-carboxylate + H2O (R03314). Non-enzymatic.
3. L-Glutamate 5-semialdehyde <=> L-Glutamate. L-Glutamate 5-semialdehyde + NADP+ + H2O <=> L-Glutamate + NADPH + H+ (R13148, EC 1.2.1.88). Catalysed by RHH-type transcriptional regulator, proline utilization regulon repressor / proline dehydrogenase / delta 1-pyrroline-5-carboxylate dehydrogenase: putA.

## UDP-GlcA/GalA biosynthesis, UDP-Glc => UDP-GlcA => UDP-GalA (module M00999, complete in this genome)
1. UDP-glucose <=> UDP-glucuronate. UDP-glucose + H2O + 2 NAD+ <=> UDP-glucuronate + 2 NADH + 2 H+ (R00286, EC 1.1.1.22). Catalysed by UDPglucose 6-dehydrogenase: PVE73_04460.
2. UDP-glucuronate <=> UDP-D-galacturonate (R01385, EC 5.1.3.6). Catalysed by UDP-glucuronate 4-epimerase: PVE73_23930.

## beta-Oxidation (module M00087, partly present)
1. Palmitoyl-CoA <=> trans-Hexadec-2-enoyl-CoA. Palmitoyl-CoA + FAD <=> trans-Hexadec-2-enoyl-CoA + FADH2 (R01279, EC 1.3.8.7, 1.3.99.-). Catalysed by acyl-CoA dehydrogenase: PVE73_01470, PVE73_18565, PVE73_27545, PVE73_27580, PVE73_27635; acyl-CoA dehydrogenase: PVE73_03805.
2. trans-Hexadec-2-enoyl-CoA <=> (S)-3-Hydroxyhexadecanoyl-CoA. (S)-3-Hydroxyhexadecanoyl-CoA <=> trans-Hexadec-2-enoyl-CoA + H2O (R04738, EC 4.2.1.17). Catalysed by enoyl-CoA hydratase: PVE73_25860; 3-hydroxyacyl-CoA dehydrogenase / enoyl-CoA hydratase / 3-hydroxybutyryl-CoA epimerase: PVE73_10995, PVE73_24100.
3. (S)-3-Hydroxyhexadecanoyl-CoA <=> 3-Oxopalmitoyl-CoA. (S)-3-Hydroxyhexadecanoyl-CoA + NAD+ <=> 3-Oxopalmitoyl-CoA + NADH + H+ (R04737, EC 1.1.1.35). Catalysed by 3-hydroxyacyl-CoA dehydrogenase / enoyl-CoA hydratase / 3-hydroxybutyryl-CoA epimerase: PVE73_10995, PVE73_24100; 3-hydroxyacyl-CoA dehydrogenase: PVE73_22005, PVE73_23850.
4. 3-Oxopalmitoyl-CoA <=> Tetradecanoyl-CoA + Acetyl-CoA. Reaction R03991. No gene is listed for this step.
5. Tetradecanoyl-CoA <=> trans-Tetradec-2-enoyl-CoA. Tetradecanoyl-CoA + FAD <=> trans-Tetradec-2-enoyl-CoA + FADH2 (R03990, EC 1.3.8.7, 1.3.99.-). Catalysed by acyl-CoA dehydrogenase: PVE73_01470, PVE73_18565, PVE73_27545, PVE73_27580, PVE73_27635; acyl-CoA dehydrogenase: PVE73_03805.
6. trans-Tetradec-2-enoyl-CoA <=> (S)-3-Hydroxytetradecanoyl-CoA. (S)-3-Hydroxytetradecanoyl-CoA <=> trans-Tetradec-2-enoyl-CoA + H2O (R04740, EC 4.2.1.17). Catalysed by enoyl-CoA hydratase: PVE73_25860; 3-hydroxyacyl-CoA dehydrogenase / enoyl-CoA hydratase / 3-hydroxybutyryl-CoA epimerase: PVE73_10995, PVE73_24100.
7. (S)-3-Hydroxytetradecanoyl-CoA <=> 3-Oxotetradecanoyl-CoA. (S)-3-Hydroxytetradecanoyl-CoA + NAD+ <=> 3-Oxotetradecanoyl-CoA + NADH (R04739, EC 1.1.1.35). Catalysed by 3-hydroxyacyl-CoA dehydrogenase / enoyl-CoA hydratase / 3-hydroxybutyryl-CoA epimerase: PVE73_10995, PVE73_24100; 3-hydroxyacyl-CoA dehydrogenase: PVE73_22005, PVE73_23850.
8. 3-Oxotetradecanoyl-CoA <=> Lauroyl-CoA + Acetyl-CoA. Reaction R03858. No gene is listed for this step.
9. Lauroyl-CoA <=> 2-trans-Dodecenoyl-CoA. Lauroyl-CoA + FAD <=> 2-trans-Dodecenoyl-CoA + FADH2 (R03857, EC 1.3.8.7, 1.3.99.-). Catalysed by acyl-CoA dehydrogenase: PVE73_01470, PVE73_18565, PVE73_27545, PVE73_27580, PVE73_27635; acyl-CoA dehydrogenase: PVE73_03805.
10. 2-trans-Dodecenoyl-CoA <=> (S)-3-Hydroxydodecanoyl-CoA. (S)-3-Hydroxydodecanoyl-CoA <=> 2-trans-Dodecenoyl-CoA + H2O (R04170, EC 4.2.1.17). Catalysed by enoyl-CoA hydratase: PVE73_25860; 3-hydroxyacyl-CoA dehydrogenase / enoyl-CoA hydratase / 3-hydroxybutyryl-CoA epimerase: PVE73_10995, PVE73_24100.
11. (S)-3-Hydroxydodecanoyl-CoA <=> 3-Oxododecanoyl-CoA. (S)-3-Hydroxydodecanoyl-CoA + NAD+ <=> 3-Oxododecanoyl-CoA + NADH + H+ (R04741, EC 1.1.1.35). Catalysed by 3-hydroxyacyl-CoA dehydrogenase / enoyl-CoA hydratase / 3-hydroxybutyryl-CoA epimerase: PVE73_10995, PVE73_24100; 3-hydroxyacyl-CoA dehydrogenase: PVE73_22005, PVE73_23850.
12. 3-Oxododecanoyl-CoA <=> Decanoyl-CoA + Acetyl-CoA. Reaction R04742. No gene is listed for this step.
13. Decanoyl-CoA <=> trans-Dec-2-enoyl-CoA. Decanoyl-CoA + FAD <=> trans-Dec-2-enoyl-CoA + FADH2 (R04754, EC 1.3.8.7, 1.3.99.-). Catalysed by acyl-CoA dehydrogenase: PVE73_01470, PVE73_18565, PVE73_27545, PVE73_27580, PVE73_27635; acyl-CoA dehydrogenase: PVE73_03805.
14. trans-Dec-2-enoyl-CoA <=> (S)-Hydroxydecanoyl-CoA. (S)-Hydroxydecanoyl-CoA <=> trans-Dec-2-enoyl-CoA + H2O (R04744, EC 4.2.1.17). Catalysed by enoyl-CoA hydratase: PVE73_25860; 3-hydroxyacyl-CoA dehydrogenase / enoyl-CoA hydratase / 3-hydroxybutyryl-CoA epimerase: PVE73_10995, PVE73_24100.
15. (S)-Hydroxydecanoyl-CoA <=> 3-Oxodecanoyl-CoA. (S)-Hydroxydecanoyl-CoA + NAD+ <=> 3-Oxodecanoyl-CoA + NADH + H+ (R04743, EC 1.1.1.35). Catalysed by 3-hydroxyacyl-CoA dehydrogenase: PVE73_22005, PVE73_23850.
16. 3-Oxodecanoyl-CoA <=> Octanoyl-CoA + Acetyl-CoA. Reaction R03778. No gene is listed for this step.
17. Octanoyl-CoA <=> trans-Oct-2-enoyl-CoA. Octanoyl-CoA + FAD <=> trans-Oct-2-enoyl-CoA + FADH2 (R03777, EC 1.3.8.7, 1.3.99.-). Catalysed by acyl-CoA dehydrogenase: PVE73_01470, PVE73_18565, PVE73_27545, PVE73_27580, PVE73_27635; acyl-CoA dehydrogenase: PVE73_03805.
18. trans-Oct-2-enoyl-CoA <=> (S)-3-Hydroxyoctanoyl-CoA. (S)-3-Hydroxyoctanoyl-CoA <=> trans-Oct-2-enoyl-CoA + H2O (R04746, EC 4.2.1.17). Catalysed by enoyl-CoA hydratase: PVE73_25860; 3-hydroxyacyl-CoA dehydrogenase / enoyl-CoA hydratase / 3-hydroxybutyryl-CoA epimerase: PVE73_10995, PVE73_24100.
19. (S)-3-Hydroxyoctanoyl-CoA <=> 3-Oxooctanoyl-CoA. (S)-3-Hydroxyoctanoyl-CoA + NAD+ <=> 3-Oxooctanoyl-CoA + NADH + H+ (R04745, EC 1.1.1.35). Catalysed by 3-hydroxyacyl-CoA dehydrogenase / enoyl-CoA hydratase / 3-hydroxybutyryl-CoA epimerase: PVE73_10995, PVE73_24100; 3-hydroxyacyl-CoA dehydrogenase: PVE73_22005, PVE73_23850.
20. 3-Oxooctanoyl-CoA <=> Hexanoyl-CoA + Acetyl-CoA. Reaction R04747. No gene is listed for this step.
21. Hexanoyl-CoA <=> trans-Hex-2-enoyl-CoA. Hexanoyl-CoA + FAD <=> trans-Hex-2-enoyl-CoA + FADH2 (R04751, EC 1.3.8.7, 1.3.99.-). Catalysed by acyl-CoA dehydrogenase: PVE73_01470, PVE73_18565, PVE73_27545, PVE73_27580, PVE73_27635; acyl-CoA dehydrogenase: PVE73_03805.
22. trans-Hex-2-enoyl-CoA <=> (S)-Hydroxyhexanoyl-CoA. (S)-Hydroxyhexanoyl-CoA <=> trans-Hex-2-enoyl-CoA + H2O (R04749, EC 4.2.1.17). Catalysed by enoyl-CoA hydratase: PVE73_25860; 3-hydroxyacyl-CoA dehydrogenase / enoyl-CoA hydratase / 3-hydroxybutyryl-CoA epimerase: PVE73_10995, PVE73_24100.
23. (S)-Hydroxyhexanoyl-CoA <=> 3-Oxohexanoyl-CoA. (S)-Hydroxyhexanoyl-CoA + NAD+ <=> 3-Oxohexanoyl-CoA + NADH + H+ (R04748, EC 1.1.1.35). Catalysed by 3-hydroxyacyl-CoA dehydrogenase / enoyl-CoA hydratase / 3-hydroxybutyryl-CoA epimerase: PVE73_10995, PVE73_24100; 3-hydroxyacyl-CoA dehydrogenase: PVE73_22005, PVE73_23850.
24. 3-Oxohexanoyl-CoA <=> Butanoyl-CoA + Acetyl-CoA. Acetyl-CoA + Butanoyl-CoA <=> CoA + 3-Oxohexanoyl-CoA (R01177, EC 2.3.1.9). Catalysed by acetyl-CoA C-acetyltransferase: PVE73_00995, PVE73_02595, PVE73_10990, PVE73_24105.
25. Butanoyl-CoA <=> Crotonoyl-CoA. Butanoyl-CoA + FAD <=> FADH2 + Crotonoyl-CoA (R01175, EC 1.3.8.7, 1.3.99.-). Catalysed by acyl-CoA dehydrogenase: PVE73_01470, PVE73_18565, PVE73_27545, PVE73_27580, PVE73_27635; acyl-CoA dehydrogenase: PVE73_03805.
26. Crotonoyl-CoA <=> (S)-3-Hydroxybutanoyl-CoA. (S)-3-Hydroxybutanoyl-CoA <=> Crotonoyl-CoA + H2O (R03026, EC 4.2.1.17). Catalysed by enoyl-CoA hydratase: PVE73_25860; 3-hydroxyacyl-CoA dehydrogenase / enoyl-CoA hydratase / 3-hydroxybutyryl-CoA epimerase: PVE73_10995, PVE73_24100.
27. (S)-3-Hydroxybutanoyl-CoA <=> Acetoacetyl-CoA. (S)-3-Hydroxybutanoyl-CoA + NAD+ <=> Acetoacetyl-CoA + NADH + H+ (R01975, EC 1.1.1.35). Catalysed by 3-hydroxyacyl-CoA dehydrogenase / enoyl-CoA hydratase / 3-hydroxybutyryl-CoA epimerase: PVE73_10995, PVE73_24100; 3-hydroxyacyl-CoA dehydrogenase: PVE73_22005, PVE73_23850.
28. Acetoacetyl-CoA <=> Acetyl-CoA. 2 Acetyl-CoA <=> CoA + Acetoacetyl-CoA (R00238, EC 2.3.1.9). Catalysed by acetyl-CoA C-acetyltransferase: PVE73_00995, PVE73_02595, PVE73_10990, PVE73_24105.

## Reductive pentose phosphate cycle (Calvin cycle) (module M00165, partly present)
1. CO2 + D-Ribulose 1,5-bisphosphate <=> 3-Phospho-D-glycerate. Reaction R00024. No gene is listed for this step.
2. 3-Phospho-D-glycerate <=> 3-Phospho-D-glyceroyl phosphate. Reaction R01512 (PVE73_01995), as in step 7 of module M00001.
3. 3-Phospho-D-glyceroyl phosphate <=> D-Glyceraldehyde 3-phosphate. Reaction R01061 (gap), as in step 6 of module M00001.
4. D-Glyceraldehyde 3-phosphate <=> Glycerone phosphate. Reaction R01015 (tpiA), as in step 5 of module M00001.
5. D-Glyceraldehyde 3-phosphate + Glycerone phosphate <=> D-Fructose 1,6-bisphosphate. Reaction R01068 (PVE73_01990), as in step 4 of module M00001.
6. D-Fructose 1,6-bisphosphate <=> D-Fructose 6-phosphate. Reaction R00762 (glpX), as in step 8 of module M00003.
7. D-Fructose 6-phosphate + D-Glyceraldehyde 3-phosphate <=> D-Erythrose 4-phosphate + D-Xylulose 5-phosphate. Reaction R01067 (tkt), as in step 8 of module M00004.
8. D-Erythrose 4-phosphate + Glycerone phosphate <=> Sedoheptulose 1,7-bisphosphate. Sedoheptulose 1,7-bisphosphate <=> Glycerone phosphate + D-Erythrose 4-phosphate (R01829, EC 4.1.2.13). Catalysed by fructose-bisphosphate aldolase, class I: PVE73_01990.
9. From the product of step 7: D-Erythrose 4-phosphate + D-Fructose 6-phosphate <=> Sedoheptulose 7-phosphate + D-Glyceraldehyde 3-phosphate. Reaction R08575 (fsa), as in step 7 of module M00004.
10. From the product of step 8: Sedoheptulose 1,7-bisphosphate <=> Sedoheptulose 7-phosphate. Sedoheptulose 1,7-bisphosphate + H2O <=> Sedoheptulose 7-phosphate + Orthophosphate (R01845, EC 3.1.3.11, 3.1.3.37). Catalysed by fructose-1,6-bisphosphatase II / sedoheptulose-1,7-bisphosphatase: glpX.
11. Sedoheptulose 7-phosphate + D-Glyceraldehyde 3-phosphate <=> D-Ribose 5-phosphate + D-Xylulose 5-phosphate. Reaction R01641 (tkt), as in step 6 of module M00004.
12. D-Ribose 5-phosphate <=> D-Ribulose 5-phosphate. Reaction R01056 (rpiA), as in step 5 of module M00004.
13. From the product of step 11: D-Xylulose 5-phosphate <=> D-Ribulose 5-phosphate. Reaction R01529 (rpe, PVE73_06545), as in step 4 of module M00004.
14. D-Ribulose 5-phosphate <=> D-Ribulose 1,5-bisphosphate. Reaction R01523. No gene is listed for this step.

## Reductive citrate cycle (Arnon-Buchanan cycle) (module M00173, partly present)
1. Acetyl-CoA <=> Pyruvate. Reaction R01196 or R10866. No gene is listed for this step.
2. Pyruvate <=> Phosphoenolpyruvate. ATP + Pyruvate + H2O <=> AMP + Phosphoenolpyruvate + Orthophosphate (R00199, EC 2.7.9.2). Catalysed by pyruvate, water dikinase: ppsA (PVE73_07240). Alternatively: Reaction R00206 (ppdK), as in step 2 of module M00169.
3. Phosphoenolpyruvate <=> Oxaloacetate. Reaction R00345. No gene is listed for this step.
- Alternative to steps 2-3: Pyruvate <=> Oxaloacetate. ATP + Pyruvate + HCO3- <=> ADP + Orthophosphate + Oxaloacetate (R00344, EC 6.4.1.1). Catalysed by pyruvate carboxylase: pyc (PVE73_01780).
4. Oxaloacetate <=> (S)-Malate. Reaction R00342 (mdh), as in step 10 of module M00009.
5. (S)-Malate <=> Fumarate. Reaction R01082 (PVE73_08365, PVE73_22060, PVE73_08370, PVE73_22065, fumC), as in step 9 of module M00009.
6. Fumarate <=> Succinate. Reaction R02164 (sdhA, PVE73_02945, sdhC, sdhD), as in step 8 of module M00009.
7. Succinate <=> Succinyl-CoA. Reaction R00405 (sucD, sucC), as in step 7 of module M00009.
8. Succinyl-CoA <=> 2-Oxoglutarate. Reaction R01197. No gene is listed for this step.
9. 2-Oxoglutarate <=> Isocitrate. Reaction R00267 (PVE73_12295), as in step 3 of module M00009.
10. Isocitrate <=> cis-Aconitate. Reaction R01900 (acnA), as in step 2 of module M00009.
11. cis-Aconitate <=> Citrate. Reaction R01325 (acnA), as in step 2 of module M00009.
12. Citrate <=> (3S)-Citryl-CoA. Reaction R01322. No gene is listed for this step.
13. (3S)-Citryl-CoA <=> Oxaloacetate + Acetyl-CoA. Reaction R00354. No gene is listed for this step.

## KDO2-lipid A biosynthesis, Raetz pathway, LpxL-LpxM type (module M00060, partly present)
1. UDP-N-acetyl-alpha-D-glucosamine <=> UDP-3-O-(3-hydroxytetradecanoyl)-N-acetylglucosamine. (3R)-3-Hydroxytetradecanoyl-[acyl-carrier protein] + UDP-N-acetyl-alpha-D-glucosamine <=> Acyl-carrier protein + UDP-3-O-(3-hydroxytetradecanoyl)-N-acetylglucosamine (R04567, EC 2.3.1.129). Catalysed by UDP-N-acetylglucosamine acyltransferase: lpxA (PVE73_12895).
2. UDP-3-O-(3-hydroxytetradecanoyl)-N-acetylglucosamine <=> UDP-3-O-(3-hydroxytetradecanoyl)-D-glucosamine. UDP-3-O-(3-hydroxytetradecanoyl)-N-acetylglucosamine + H2O <=> UDP-3-O-(3-hydroxytetradecanoyl)-D-glucosamine + Acetate (R04587, EC 3.5.1.108). Catalysed by UDP-3-O-[3-hydroxymyristoyl] N-acetylglucosamine deacetylase: lpxC (PVE73_10675).
